blankName (MetNetComp/sbml2escher): Isolated
Organism: Homo sapiens
158 reactions and 524 genes.

1. cocaine benzoylhydrolase (MAR08643), EC 3.1.1.1, 3.1.1.84, 3.1.1.56
   cocaine + H2O -> benzoate + ecgonine-methyl ester + H+  (cytosol)
   Genes: CES5A or CES3 or CES2 or CES1

2. cocaine benzoylhydrolase (MAR08645), EC 3.1.1.84
   cocaine + H2O -> benzoate + ecgonine-methyl ester + H+  (endoplasmic reticulum)
   Genes: CES2

3. MAR08648, EC 3.1.1.3
   ecgonine-methyl ester + H2O -> ecgonine + H+ + methanol  (endoplasmic reticulum)
   Genes: AADAC

4. MAR01404
   8-peroxy-docosahexaenoate + H+ <-> DHA + O2-  (cytosol)
   Evidence: PMID 10694406

5. MAR01403
   7-peroxy-docosahexaenoate + H+ <-> DHA + O2-  (cytosol)
   Evidence: PMID 10694406

6. MAR01405
   DHA + O2- -> 10-peroxy-docosahexaenoate + H+  (cytosol)
   Evidence: PMID 10694406

7. MAR01415
   10-peroxy-docosahexaenoate + ascorbate + O2 -> 14-hydroperoxy-H4-neuroprostane + monodehydroascorbate  (cytosol)
   Evidence: PMID 12088281, 10694406

8. MAR01428
   14-hydroperoxy-H4-neuroprostane + ascorbate <-> 14-hydroxy-E4-neuroprostane + dehydroascorbic acid + H2O  (cytosol)
   Evidence: PMID 12088281, 10694406

9. MAR01420
   7-hydroperoxy-H4-neuroprostane + ascorbate <-> 7-hydroxy-E4-neuroprostane + dehydroascorbic acid + H2O  (cytosol)
   Evidence: PMID 10694406, 12088281, 10694406, 12088281

10. MAR01421
   7-hydroperoxy-H4-neuroprostane + ascorbate <-> 7-hydroxy-D4-neuroprostane + dehydroascorbic acid + H2O  (cytosol)
   Evidence: PMID 12088281, 10694406

11. MAR01422
   10-hydroperoxy-H4-neuroprostane + ascorbate <-> 10-hydroxy-E4-neuroprostane + dehydroascorbic acid + H2O  (cytosol)
   Evidence: PMID 12088281, 10694406

12. MAR01423
   10-hydroperoxy-H4-neuroprostane + ascorbate <-> 10-hydroxy-D4-neuroprostane + dehydroascorbic acid + H2O  (cytosol)
   Evidence: PMID 12088281, 10694406

13. MAR01424
   11-hydroperoxy-H4-neuroprostane + ascorbate <-> 11-hydroxy-E4-neuroprostane + dehydroascorbic acid + H2O  (cytosol)
   Evidence: PMID 10694406, 12088281, 10694406, 12088281

14. MAR01425
   11-hydroperoxy-H4-neuroprostane + ascorbate <-> 11-hydroxy-D4-neuroprostane + dehydroascorbic acid + H2O  (cytosol)
   Evidence: PMID 12088281, 10694406

15. MAR01426
   13-hydroperoxy-H4-neuroprostane + ascorbate <-> 13-hydroxy-E4-neuroprostane + dehydroascorbic acid + H2O  (cytosol)
   Evidence: PMID 12088281, 10694406

16. MAR01429
   14-hydroperoxy-H4-neuroprostane + ascorbate <-> 14-hydroxy-D4-neuroprostane + dehydroascorbic acid + H2O  (cytosol)
   Evidence: PMID 12088281, 10694406

17. MAR01432
   20-hydroperoxy-H4-neuroprostane + ascorbate <-> 20-hydroxy-D4-neuroprostane + dehydroascorbic acid + H2O  (cytosol)
   Evidence: PMID 12088281, 10694406

18. MAR01433
   20-hydroperoxy-H4-neuroprostane + ascorbate <-> 20-hydroxy-E4-neuroprostane + dehydroascorbic acid + H2O  (cytosol)
   Evidence: PMID 12088281, 10694406

19. [peptide]-glycine,ascorbate:oxygen oxidoreductase (2-hydroxylating) (MAR09542), EC 1.14.17.3
   dehydroascorbic acid + H2O + peptidylamidoglycolate <-> ascorbate + O2 + peptidylglycine  (cytosol)
   Genes: PAM

20. MAR01406
   11-peroxy-docosahexaenoate + H+ <-> DHA + O2-  (cytosol)
   Evidence: PMID 10694406

21. MAR01407
   14-peroxy-docosahexaenoate + H+ <-> DHA + O2-  (cytosol)
   Evidence: PMID 10694406

22. MAR01408
   16-peroxy-docosahexaenoate + H+ <-> DHA + O2-  (cytosol)
   Evidence: PMID 10694406

23. MAR01409
   17-peroxy-docosahexaenoate + H+ <-> DHA + O2-  (cytosol)
   Evidence: PMID 10694406

24. MAR01410
   2 DHA + 3 O2 -> 11-peroxy-docosahexaenoate + 4-hydroperoxy-H4-neuroprostane + H+  (cytosol)
   Evidence: PMID 12088281, 10694406

25. MAR01418
   4-hydroperoxy-H4-neuroprostane + 2 H+ <-> 4-hydroxy-D4-neuroprostane + H2O  (cytosol)
   Evidence: PMID 12088281, 10694406

26. MAR01419
   4-hydroperoxy-H4-neuroprostane + 2 H+ <-> 4-hydroxy-E4-neuroprostane + H2O  (cytosol)
   Evidence: PMID 12088281, 10694406

27. MAR01411
   2 DHA + 3 O2 -> 11-peroxy-docosahexaenoate + 7-hydroperoxy-H4-neuroprostane + H+  (cytosol)
   Evidence: PMID 12088281, 10694406

28. MAR01412
   2 DHA + 3 O2 -> 10-hydroperoxy-H4-neuroprostane + 14-peroxy-docosahexaenoate + H+  (cytosol)
   Evidence: PMID 12088281, 10694406

29. MAR01413
   2 DHA + 3 O2 -> 11-hydroperoxy-H4-neuroprostane + 7-peroxy-docosahexaenoate + H+  (cytosol)
   Evidence: PMID 12088281, 10694406

30. MAR01414
   2 DHA + 3 O2 -> 13-hydroperoxy-H4-neuroprostane + 17-peroxy-docosahexaenoate + H+  (cytosol)
   Evidence: PMID 12088281, 10694406

31. MAR01427
   13-hydroperoxy-H4-neuroprostane + 2 H+ <-> 13-hydroxy-D4-neuroprostane + H2O  (cytosol)
   Evidence: PMID 12088281, 10694406

32. MAR01416
   2 DHA + 3 O2 -> 14-peroxy-docosahexaenoate + 17-hydroperoxy-H4-neuroprostane + H+  (cytosol)
   Evidence: PMID 12088281, 10694406

33. MAR01430
   17-hydroperoxy-H4-neuroprostane + 2 H+ <-> 17-hydroxy-E4-neuroprostane + H2O  (cytosol)
   Evidence: PMID 12088281, 10694406

34. MAR01431
   17-hydroperoxy-H4-neuroprostane + 2 H+ <-> 17-hydroxy-D4-neuroprostane + H2O  (cytosol)
   Evidence: PMID 12088281, 10694406

35. MAR01417
   2 DHA + 3 O2 -> 16-peroxy-docosahexaenoate + 20-hydroperoxy-H4-neuroprostane + H+  (cytosol)
   Evidence: PMID 12088281, 10694406

36. Dextrin 6-alpha-D-glucanohydrolase (MAR09464), EC 3.2.1.3, 3.2.1.10
   dextrin + H2O -> dextrin(n-1) + glucose  (cytosol)
   Genes: SI or KANSL3 or SETD5 or EIF4EBP3 or MGAM

37. Isomaltose 6-alpha-D-glucanohydrolase (MAR09465), EC 3.2.1.10
   H2O + isomaltose -> 2 glucose  (extracellular)
   Genes: SI
   Evidence: PMID 17194452

38. MAR09466, EC 2.7.1.-
   1-deoxy-1-(N6-lysino)-D-fructose + ATP <-> ADP + fructoselysine-3-phosphate + H+  (cytosol)
   Genes: FAM20B or FN3KRP or NOL9 or FN3K or FGGY
   Evidence: PMID 11016445, 11016445

39. MAR09467, EC 2.7.1.-
   ADP + fructoseglycine-ketone-3-phosphate + H+ <-> ATP + fructoseglycine  (cytosol)
   Genes: FAM20B or FN3KRP or NOL9 or FN3K or FGGY
   Evidence: PMID 11016445, 11016445

40. MAR09468, EC 3.4.24.16
   H2O + neurotensin -> neurotensin 1-10 + neurotensin 11-13  (cytosol)
   Genes: NLN
   Evidence: PMID 11284698, 9257187, 8869556

41. MAR09469, EC 3.4.24.15
   dynorphin A-(1-8) + H2O -> dynorphin A-(1-5) + dynorphin A-(6-8)  (cytosol)
   Genes: THOP1
   Evidence: PMID 11284698, 8373360

42. L-iditol:NAD+ 2-oxidoreductase (MAR09470), EC 1.1.1.14
   H+ + L-sorbose + NADH <-> L-iditol + NAD+  (cytosol)
   Genes: SORD
   Evidence: PMID 6870831

43. 2',3'-Cyclic UMP 3'-nucleotidohydrolase (MAR09471), EC 3.1.4.37
   2,3-cyclic-UMP + H2O -> 3-UMP + H+  (cytosol)
   Genes: CNP
   Evidence: PMID 12225906, 12225906, 12225906, 12225906

44. MAR09472, EC 3.4.14.9
   H2O + neuromedin B -> neuromedin B(1-3) + neuromedin B(4-10)  (cytosol)
   Genes: TPP1
   Evidence: PMID 12038963

45. MAR09473, EC 3.4.17.1, 3.4.17.5
   H2O + neuromedin N -> leucine + neuromedin N(1-4)  (cytosol)
   Genes: CPA1 or CPA2 or CPA5 or CPA3 or CPA6
   Evidence: PMID 1309362

46. MAR09474, EC 2.1.1.6
   hippurate + SAM -> H+ + O-methylhippurate + SAH  (cytosol)
   Genes: COMT or LRTOMT
   Evidence: PMID 4436409

47. MAR09475, EC 3.4.21.35
   2 H2O + somatostatin -> alanine + glycine + somatostatin fragment 3-14  (cytosol)
   Genes: KLK1 or KLK2
   Evidence: PMID 9355730

48. Hydrolysis of Alanylalanine (MAR06861)
   H2O + D-alanyl-D-alanine <-> 2 alanine  (cytosol)
   Genes: CNDP2 or CNDP1
   Evidence: PMID 6993048, 4652039, 4919261, 20178671, 12473676

49. MAR09476, EC 3.4.19.6
   H2O + TRH -> 5-oxoproline + histidyl-prolinamide  (cytosol)
   Genes: TRHDE
   Evidence: PMID 10491199

50. MAR09477, EC 3.4.15.1
   H2O + N-acetyl-seryl-aspartyl-lysyl-proline -> lysyl-proline + N-acetyl-seryl-aspartate  (cytosol)
   Genes: ACE
   Evidence: PMID 11244003

51. MAR09478, EC 3.4.15.-
   beta-casomorphin + H2O -> beta-casomorphin (1-6) + isoleucine  (cytosol)
   Genes: ACE2
   Evidence: PMID 10969042, 11815627

52. MAR09479, EC 3.4.15.-
   H2O + neocasomorphin -> isoleucine + neocasomorphin (1-5)  (cytosol)
   Genes: ACE2
   Evidence: PMID 10969042, 11815627

53. MAR09480, EC 3.4.15.-
   apelin-13 + H2O -> apelin-(1-12) + phenylalanine  (cytosol)
   Genes: ACE2
   Evidence: PMID 11815627, 10969042, 11384769

54. MAR09481, EC 3.4.21.39
   2 H2O + kinetensin -> kinetensin 1-7 + leucine + phenylalanine  (cytosol)
   Genes: CMA1
   Evidence: PMID 1800960

55. MAR09482, EC 3.4.17.1, 3.4.17.5
   H2O + kinetensin -> kinetensin 1-8 + leucine  (cytosol)
   Genes: CPA1 or CPA2 or CPA5 or CPA3 or CPA6
   Evidence: PMID 1800960

56. MAR09483, EC 3.4.21.59
   2 H2O + kinetensin -> kinetensin 1-3 + kinetensin 4-8 + leucine  (extracellular)
   Genes: TPSD1 or TPSAB1 or TPSB2
   Evidence: PMID 1800960

57. P1,P4-bis(5'-guanosyl)-tetraphosphate guanylylhydrolase (MAR09484), EC 3.6.1.17
   H2O + P1,P4-bis(5-guanosyl)-tetraphosphate -> GMP + GTP + 2 H+  (cytosol)
   Genes: NUDT2

58. [1,4-(N-Acetyl-beta-D-glucosaminyl)]n glycanohydrolase (MAR09485), EC 3.2.1.14
   chitin + H2O -> chitin(n-1) + N-acetylglucosamine  (cytosol)
   Genes: MANSC1 or CHI3L1 or CHIT1 or CHIA

59. glycoprotein-N-acetyl-D-glucosaminyl-phospho-D-mannose N-acetyl-D-glucosaminylphosphohydrolase (MAR09548), EC 3.1.4.45
   glycoprotein-N-acetyl-D-glucosaminyl-phospho-D-mannose + H2O <-> glycoprotein-phospho-D-mannose + N-acetylglucosamine  (cytosol)
   Genes: NAGPA

60. NAD+:poly(adenosine diphosphate D-ribose)ADP-D-ribosyltransferase (MAR09487), EC 2.4.2.30
   (ADP-D-ribosyl)n+1-acceptor + NAD+ <-> (ADP-D-ribosyl)n-acceptor + H+ + nicotinamide  (cytosol)
   Genes: (TNKS2 and TNKS) or PARP3 or PARP12 or PARP4 or ZC3HAV1 or PARP11 or PARP2 or PARP6 or PARP9 or PARP16 or PARP1 or PARP8 or TIPARP or PARP14 or PARP15 or PARP10

61. Ubiquitin-C-terminal-thiolester hydrolase (MAR09490), EC 3.1.2.15
   H2O + ubiquitin C terminal thiolester -> H+ + thiol + ubiquitin  (cytosol)
   Genes: USP2 or USP28 or USP36 or USP13 or OTUD5 or USP33 or CYLD or USP40 or USP48 or USP14 or USP11 or USP10 or USP31 or USP42 or USP46 or USP5 or USP4 or USP9Y or USP34 or USP35 or USP45 or STAMBP or USP22 or USP9X or USP6 or USP29 or USP26 or USP30 or USP15 or USP37 or USP44 or USP20 or STAMBPL1 or USP8 or USP3 or USP21 or USP12 or USP43 or USP25 or USP16 or USP41P [USP41] or USP24 or USP1 or USP49 or USP38 or USP47 or USP32 or USP19 or USP18 or USP7 or USP17L2 or USP17L5 or USP17L30 or USP17L26 or USP17L25 or USP17L28 or USP17L29 or USP17L24 or USP17L27 or USP51 or USP17L22 or USP27X

62. MAR09491, EC 6.3.2.19
   [protein]-L-lysine + ATP + ubiquitin -> [protein]-N-ubiquityllysine + AMP + PPi  (cytosol)
   Genes: (RNF40 and RNF20) or (UBA2 and SAE1) or (RNF2 and RING1) or HECW1 or MYCBP2 or MYLIP or UBE3C or RNF216 or UBR7 or RNF14 or UBR2 or UBA6 or RNF19A or NEDD4L or NEDD4 or RNF126 or RAD18 or HLTF or UBE2D1 or CHFR or MKRN2 or UBE2T or UBE2A or UBE2K or ITCH or UBE2D4 or CNOT4 or RNF13 or HACE1 or HUWE1 or BRAP or MUL1 or RNF31 or HECTD1 or MARCHF2 or CDC34 or CCNB1IP1 or RNF125 or MIB1 or MID1 or MGRN1 or STUB1 or UBE2I or HERC1 or UBE2W or UBR5 or CBLL1 or NRF1 or UBE2R2 or NEURL1 or UBE2S or RNF167 or SMURF2 or UBE2D3 or UBE4A or CBL or RNF8 or RNF130 or UBE3A or CBLB or FANCL or BIRC6 or RNF19B or RNF146 or UBE2B or TRIM32 or RBBP6 or WWP1 or HECTD3 or UBR4 or HERC2 or UBE2M or UBE4B or UBA1 or UBE2D2 or TRAF7 or TRIM5 or UBE2G1 or RNF128 or MKRN1 or RNF138 or MDM2 or MARCHF7 or RNF144B or BARD1 or HECW2 or HERC3 or RNF185 or MARCHF9 or UBE2Q2 or CBLC or COP1 or UBR3 or MARCHF4 or UBA3 or MARCHF1 or MARCHF6 or RNF217 or SHPRH or UHRF2 or LRSAM1 or HERC4 or UBE3B or RNF144A or TRIP12 or TRIM11 or SH3RF1 or SH3RF2 or UBE2L6 or TRIM63 or UBE2Z or UBR1 or AMFR or UBE2J2 or UBE2Q1 or SYVN1 or ZSWIM2 or RNF149 or RNF25 or RCHY1 or RNF123 or RNF180 or HECTD2 or MARCHF8 or RAG1 or RNF187 or RFWD3 or UBE2E3 or UBE2E1 or RNF139 or SH3RF3 or MARCHF10 or MARCHF3 or UBE2C or CBLL2 or UBE2O or RNF152 or UBE2U or UBE2N or MKRN3 or ZNRF2 or RNF182 or PJA1 or SIAH2 or RNF41 or UBA7 or UBE2E2 or TTC3 or MARCHF11 or UBE2F or UBE2G2 or PRKN or UBE2L3 or ZNRF1 or UBE2H or NHLRC1 or RNF133 or SIAH1 or TRIM33 or MIB2 or TOPORS or MARCHF5 or WWP2 or SMURF1 or UBE2J1 or DZIP3 or PJA2 or RNF5 or NEURL1B or UBE2QL1 or RNF103 or RNF115 or UHRF1

63. Peptidylproline cis-trans-isomerase (MAR09492), EC 5.2.1.8
   peptidylproline-(omega=0) <-> peptidylproline-(omega=180)  (cytosol)
   Genes: (PPIE and PPWD1 and PPIL1 and PPIL3) or FKBP4 or FKBP6 or FKBP7 or FKBP1A or FKBP5 or PPIL2 or FKBP3 or PIN4 or FKBP8 or FKBP14 or PPIF or NKTR or FKBP1B or FKBP9 or PIN1 or PPIL4 or FKBP11 or PPIG or FKBP10 or CWC27 or PPIB or PPIC or PPID or PPIH or FKBP2 or PPIA or PPIAL4G or PPIAL4A or PPIAL4C or PPIAL4E

64. Acetyl-CoA:histone acetyltransferase (MAR09495), EC 2.3.1.48
   CoA + H+ + histone-N6-acetyl-L-lysine <-> acetyl-CoA + histone-L-lysine  (cytosol)
   Genes: (CREBBP and NCOA3) or KAT6A or NCOA1 or EP300 or KAT8 or KAT2A or KAT2B or GTF3C4 or HAT1 or CDY2B or ELP3 or CLOCK or KAT7 or KAT6B or CDY1 or CDY1B or KAT5 or CDY2A or OGA

65. Acetyl-CoA:arylamine N-acetyltransferase (MAR09527), EC 2.3.1.5
   acetanilide + CoA <-> acetyl-CoA + aniline  (cytosol)
   Genes: NAT2 or NAT1

66. Protein-glutamine:amine gamma-glutamyltransferase (MAR09496), EC 2.3.2.13
   [protein]-L-glutamine + alkylamine -> [protein]-N5-alkylglutamine + NH4+  (cytosol)
   Genes: TGM1 or TGM5 or F13A1 or TGM3 or F13B or TGM7 or TGM4 or TGM6 or TGM2

67. P1,P3-bis(5'-adenosyl)-triphosphate adenylohydrolase (MAR09497), EC 3.6.1.29
   apppA + H2O -> ADP + AMP + 2 H+  (cytosol)
   Genes: FHIT

68. S-palmitoylprotein hydrolase (MAR09499), EC 3.1.2.22
   H2O + S-palmitoylprotein -> [protein]-L-cysteine + H+ + palmitate  (cytosol)
   Genes: PPT1 or PPT2 or EGFL8

69. DNA-6-O-methylguanine:protein-L-cysteine S-methyltransferase (MAR09498), EC 2.1.1.63
   [protein]-L-cysteine + DNA containing 6-O-methylguanine -> [protein]-S-methyl-L-cysteine + DNA containing guanine  (cytosol)
   Genes: MGMT
   Evidence: PMID 34982531

70. S-Adenosyl-L-methionine:protein-L-isoaspartate O-methyltransferase (MAR09500), EC 2.1.1.77
   [protein]-L-isoaspartate-methyl ester + H+ + SAH <-> [protein]-L-isoaspartate + SAM  (cytosol)
   Genes: PCMT1

71. NADPH:ferricytochrome oxidoreductase (MAR09501), EC 1.6.2.4
   2 ferrocytochrome C + H+ + NADP+ <-> 2 ferricytochrome C + NADPH  (cytosol)
   Genes: POR

72. MAR09502, EC 3.4.21.26
   H2O + oxytocin -> glycinamide + H+ + oxytocin 1-8  (cytosol)
   Genes: PREP

73. ATP:rhodopsin phosphotransferase (MAR09503), EC 2.7.11.14
   ATP + rhodopsin -> ADP + phosphorhodopsin  (cytosol)
   Genes: GRK7 or GRK1

74. S-Adenosyl-L-methionine:thiopurine S-methyltransferase (MAR09504), EC 2.1.1.67
   6-methylmercaptopurine + H+ + SAH <-> SAM + thiopurine  (cytosol)
   Genes: TPMT

75. alpha-tubulin:L-tyrosine ligase (ADP-forming) (MAR09505), EC 6.3.2.25
   ADP + alpha tubulin + H+ + Pi <-> ATP + detyrosinated alpha-tubulin + tyrosine  (cytosol)
   Genes: TTL or BRPF1

76. Polynucleotide 3'-phosphohydrolase (MAR09506), EC 3.1.3.32
   3-phosphopolynucleotide + H2O -> Pi + polynucleotide  (cytosol)
   Genes: PNKP

77. 5'-Phosphopolynucleotide 5'-phosphohydrolase (MAR09507), EC 3.1.3.33
   5-phosphopolynucleotide + H2O -> Pi + polynucleotide  (cytosol)
   Genes: RNGTT

78. GTP:mRNA guanylyltransferase (MAR09508), EC 2.7.7.50
   (5)ppPur-mRNA + GTP -> G(5)pppR-RNA + PPi  (cytosol)
   Genes: RNGTT

79. S-adenosyl-L-methionine:mRNA (guanine-N7-)-methyltransferase (MAR09509), EC 2.1.1.56
   G(5)pppR-RNA + SAM <-> m7G(5')pppR-RNA + SAH  (cytosol)
   Genes: RNMT

80. S-adenosyl-L-methionine:5-(N7-methyl 5-triphosphoguanosine)-(purine-ribonucleotide)-[mRNA] 2-O-methyltransferase (MAR09510), EC 2.1.1.57
   H+ + m7G(5')pppRm-RNA (mRNA containing a 2'-O-methylpurine cap) + SAH <-> m7G(5')pppR-RNA + SAM  (cytosol)
   Genes: CMTR1

81. S-Adenosyl-L-methionine:mRNA (2'-O-methyladenosine-N6-)-methyltransferase (MAR09511), EC 2.1.1.62
   H+ + m7G(5')pppm6Am (mRNA containing an N6,2'-O-dimethyladenosine cap) + SAH <-> m7G(5')pppAm + SAM  (cytosol)
   Genes: METTL3

82. Tetradecanoyl-CoA:glycylpeptide N-tetradecanoyltransferase (MAR09512), EC 2.3.1.97
   CoA + N-tetradecanoylglycylpeptide <-> glycylpeptide + myristoyl-CoA  (cytosol)
   Genes: NMT1 or NMT2

83. Nomega,Nomega'-dimethyl-L-arginine dimethylamidohydrolase (MAR09513), EC 3.5.3.18
   H2O + NG,NG-dimethyl-L-arginine -> citrulline + dimethylamine  (cytosol)
   Genes: DDAH1 or DDAH2

84. N,N,N-trimethylamine,NADPH:oxygen oxidoreductase (N-oxide-forming) (MAR09514), EC 1.14.13.8
   NADPH + O2 + trimethylamine -> H2O + NADP+ + trimethylamine-N-oxide  (cytosol)
   Genes: FMO3 or FMO1 or FMO4 or FMO2 or FMO5

85. N-Acyl-O-acetylneuraminate O-acetylesterase (MAR09515), EC 3.1.1.53
   H2O + N-acetyl-O-acetylneuraminate -> acetate + N-acetylneuraminate  (cytosol)
   Genes: SIAE

86. tRNA-guanosine34:queuine tRNA-D-ribosyltransferase (MAR09518), EC 2.4.2.29
   guanine + tRNA-queuine <-> queuine + tRNA-guanine  (cytosol)
   Genes: QTRT2 or QTRT1

87. S-Adenosyl-L-methionine:tRNA guanine N2-methyltransferase (MAR09519), EC 2.1.1.214, 2.1.1.215, 2.1.1.216
   H+ + SAH + tRNA containing N2-methylguanine <-> SAM + tRNA-guanine  (cytosol)
   Genes: TRMT11 or TRMT1

88. S-Adenosyl-L-methionine:tRNA guanine N7-methyltransferase (MAR09520), EC 2.1.1.33
   SAH + tRNA containing N7-methylguanine <-> SAM + tRNA-guanine  (cytosol)
   Genes: METTL1

89. S-adenosyl-L-methionine:tRNA 5-methylaminomethyl-2-thiouridine methyltransferase (MAR09521), EC 2.8.1.-
   H+ + SAH + tRNA containing 5-methylaminomethyl-2-thiouridylate <-> SAM + tRNA containing 5-aminomethyl-2-thiouridine  (cytosol)
   Genes: TRMU

90. Aminoacyl-tRNA aminoacylhydrolase (MAR09522), EC 3.1.1.29
   H2O + N-substituted aminoacyl tRNA -> N-substituted amino acid + tRNA  (cytosol)
   Genes: PTRH2 or MRPL58 or PTRH1

91. delta2-isopentenyl-diphosphate:tRNA isopentenyltransferase (MAR09523), EC 2.5.1.75
   dimethylallyl-PP + tRNA -> PPi + tRNA containing 6-isopentenyladenosine  (cytosol)
   Genes: TRIT1

92. tRNA-uridine uracilmutase (MAR09524), EC 5.4.99.12
   tRNA-pseudouridine <-> tRNA-uridine  (cytosol)
   Genes: PUS1

93. MAR09525, EC 2.1.1.137
   arsenite + SAM <-> H+ + methylarsonate + SAH  (cytosol)
   Genes: AS3MT

94. ATP:beta-adrenergic-receptor phosphotransferase (MAR09528), EC 2.7.11.15
   [beta-adrenergic-receptor] + ATP + H+ -> ADP + phospho-[beta adrenergic receptor]  (cytosol)
   Genes: GRK3 or GRK2

95. N-Acetylmuramoyl-Ala amidohydrolase (MAR09529), EC 3.5.1.28
   H2O + N-acetylmuramoyl-ala -> alanine + N-acetylmuramate  (cytosol)
   Genes: PGLYRP1 or PGLYRP3 or PGLYRP2 or PGLYRP4

96. N4-(beta-N-Acetyl-D-glucosaminyl)-L-asparagine amidohydrolase (MAR09530), EC 3.5.1.26
   H2O + N4-(acetyl-beta-D-glucosaminyl)asparagine -> aspartate + H+ + N-acetyl-beta-D-glucosaminylamine  (cytosol)
   Genes: AGA

97. N-linked-glycopeptide-(N-acetyl-beta-D-glucosaminyl)-L-asparagine amidohydrolase (MAR09531), EC 3.5.1.52
   4-N-(n-acetyl-D-glucosaminyl)-protein + H2O -> N-acetyl-beta-D-glucosaminylamine + peptide-L-aspartate  (cytosol)
   Genes: NGLY1

98. Peptide-L-aspartate,2-oxoglutarate:oxygen oxidoreductase (3-hydroxylating) (MAR09532), EC 1.14.11.16
   AKG + O2 + peptide-L-aspartate -> CO2 + peptide-3-hydroxy-L-aspartate + succinate  (cytosol)
   Genes: HIF1AN or ASPH

99. Indole-3-acetamide amidohydrolase (MAR09534), EC 3.5.1.4
   (indol-3-yl)acetamide + H2O -> H+ + indoleacetate + NH3  (cytosol)
   Genes: FAAH2

100. ATP:[3-methyl-2-oxobutanoate dehydrogenase (lipoamide)] phosphotransferase (MAR09535), EC 2.7.11.4
   3-methyl-2-oxobutanoate-dehydrogenase-phosphate + ADP <-> 3-methyl-2-oxobutanoate-dehydrogenase + ATP + H+  (cytosol)
   Genes: BCKDK

101. sn-Glycero-3-phospho-1-inositol inositolphosphohydrolase (MAR09536), EC 3.1.4.43
   H2O + sn-glycero-3-phospho-1-inositol -> glycerol + H+ + inositol-1-phosphate  (cytosol)
   Genes: GDPD2 or ANXA3

102. 1-(sn-glycero-3-phospho)-1D-myo-inositol glycerophosphohydrolase (MAR09537), EC 3.1.4.44
   H2O + sn-glycero-3-phospho-1-inositol -> H+ + inositol + sn-glycerol-3-phosphate  (cytosol)
   Genes: GDE1

103. NADH:(quinone-acceptor) oxidoreductase (MAR09538), EC 1.6.5.2, 1.10.99.2
   H+ + NADH + vitamin K <-> NAD+ + reduced vitamin K  (cytosol)
   Genes: NQO2 or NQO1

104. L-arginyl-tRNA(Arg):protein arginyltransferase (MAR09541), EC 2.3.2.8
   H+ + L-arginyl-protein + tRNA(arg) <-> [protein] + L-arginyl-tRNA(arg)  (cytosol)
   Genes: ATE1

105. L-Glutaminyl-peptide gamma-gluramyltransferase (cyclizing) (MAR09543), EC 2.3.2.5
   L-glutaminyl-peptide -> 5-oxoprolyl-peptide + NH3  (cytosol)
   Genes: QPCT

106. peptide-L-methionine:thioredoxin-disulfide S-oxidoreductase [L-methionine (S)-S-oxide-forming] (MAR09544), EC 1.8.4.11
   H2O + oxidized thioredoxin + peptide-L-methionine <-> peptide-L-methionine-(S)-S-oxide + thioredoxin  (cytosol)
   Genes: MSRA

107. protein-L-lysine:oxygen 6-oxidoreductase (deaminating) (MAR09545), EC 1.4.3.13
   H2O + O2 + peptidyl-L-lysyl-peptide -> H2O2 + NH4+ + peptidyl-allysyl-peptide  (cytosol)
   Genes: LOX or LOXL2

108. RNA-3'-phosphate:RNA ligase (cyclizing, AMP-forming) (MAR09546), EC 6.5.1.4
   ATP + RNA-3-terminal-phosphate -> AMP + PPi + RNA-terminal-2,3-cyclic-phosphate  (cytosol)
   Genes: RTCA

109. UDP-N-acetyl-D-glucosamine:lysosomal-enzyme N-acetylglucosaminephosphotransferase (MAR09547), EC 2.7.8.17
   lysosomal-enzyme-D-mannose + UDP-N-acetylglucosamine <-> lysosomal-enzyme-N-acetyl-D-glucosaminyl-phospho-D-mannose + UMP  (cytosol)
   Genes: GNPTAB

110. S-Adenosyl-L-methionine:2-(3-carboxy-3-aminopropyl)-L-histidine methyltransferase (MAR09549), EC 2.1.1.98
   H+ + peptide-2-[3-carboxy-3-(methylammonio)propyl]-L-histidine + SAH <-> peptide-2-(3-carboxy-3-aminopropyl)-L-histidine + SAM  (cytosol)
   Genes: DPH5

111. [methionine synthase]-methylcob(I)alamin,S-adenosylhomocysteine:NADP+ oxidoreductase (MAR09550), EC 1.16.1.8
   2 [methionine synthase]-cob(II)alamin + NADPH + 2 SAM <-> 2 [methionine synthase]-methylcob(I)alamin + H+ + NADP+ + 2 SAH  (cytosol)
   Genes: MTRR

112. Formyl-L-methionyl peptide amidohydrolase (MAR09551), EC 3.5.1.88
   formyl-L-methionyl-peptide + H2O -> formate + H+ + methionyl-peptide  (cytosol)
   Genes: PDF

113. diphospho-myo-inositol-polyphosphate diphosphohydrolase (MAR09552), EC 3.6.1.52
   diphospho-myo-inositol-polyphosphate + H2O -> H+ + myo-inositol-polyphosphate + Pi  (cytosol)
   Genes: NUDT10 or NUDT4 or NUDT11 or NUDT3

114. MAR09553, EC 1.14.11.4
   AKG + O2 + procollagen-L-lysine -> CO2 + procollagen-5-hydroxy-L-lysine + succinate  (cytosol)
   Genes: PLOD1 or PLOD3 or PLOD2

115. GTP:5-hydroxy-L-lysine O-phosphotransferase (MAR09801), EC 2.7.1.81
   GTP + L-hydroxylysine <-> GDP + 5-Phosphonooxy-L-lysine  (cytosol)
   Genes: HYKK

116. (5R)-5-phosphooxy-L-lysine phosphate-lyase (deaminating (MAR09807), EC 4.2.3.134
   H2O + 5-Phosphonooxy-L-lysine -> 2-aminoadipate 6-semialdehyde + H+ + NH3 + Pi  (cytosol)
   Genes: PHYKPL

117. acyloxyacyl hydrolase (MAR09554), EC 3.1.1.77
   3-(acyloxy)acyl group of bacterial toxin + 2 H2O -> 3-hydroxyacyl group of bacterial toxin + 2 H+ + 2 fatty acid pool  (cytosol)
   Genes: AOAH

118. beta-D-Glucosyl-2-coumarinate glucohydrolase (MAR09555), EC 3.2.1.21
   cis-beta-D-glucosyl-2-hydroxycinnamate + H2O -> cis-2-hydroxycinnamate + glucose + H+  (cytosol)
   Genes: GBA3

119. MAR09556, EC 3.2.1.23
   H2O + lactose-6-phosphate -> lactose + Pi  (extracellular)
   Genes: LCT and GLB1L and GLB1 and TMPPE
   Evidence: PMID 3109378

120. N-acetyl-L-glutamate-5-semialdehyde:NADP+ 5-oxidoreductase (phosphrylating) (MAR09557), EC 1.2.1.41
   H+ + N-acetyl-L-glutamate-5-phosphate + NADPH -> N-acetyl-L-glutamate 5-semialdehyde + NADP+ + Pi  (mitochondria)
   Genes: ALDH18A1

121. 2-phosphoglycolate phosphohydrolase (MAR09558), EC 3.1.3.18
   2-phosphoglycolate + H2O -> glycolate + Pi  (cytosol)
   Genes: PGP

122. CTP:choline-phosphate cytidylyltransferase (MAR09559), EC 2.7.7.15
   CTP + H+ + N-trimethyl-2-aminoethylphosphonate -> CMP-N-trimethyl-2-aminoethylphosphonate + PPi  (cytosol)
   Genes: PCYT1B or PCYT1A

123. CTP:ethanolamine-phosphate cytidylyltransferase (MAR09560), EC 2.7.7.14
   2-aminoethylphosphonate + CTP + H+ -> CMP-2-aminoethylphosphonate + PPi  (cytosol)
   Genes: PCYT2

124. retinyl-palmitate palmitohydrolase (MAR09561)
   H2O + retinyl palmitate -> H+ + palmitate + retinol  (extracellular)
   Genes: CLPS
   Evidence: PMID 10769148, 8017323

125. MAR09562, EC 1.4.3.6, 1.4.3.21, 1.4.3.22
   N-methylputrescine + O2 -> 1-methylpyrrolinium + H+ + H2O2 + NH3  (cytosol)
   Genes: AOC1 or AOC3 or AOC2

126. Aldehyde:NAD+ oxidoreductase (MAR09563), EC 1.2.1.3
   H2O + NAD+ + perillyl aldehyde -> 2 H+ + NADH + perillic acid  (cytosol)
   Genes: ALDH3A2 or ALDH2 or ALDH1B1 or ALDH9A1 or ALDH7A1

127. Aldehyde:NAD+ oxidoreductase (MAR09564), EC 1.2.1.4, 1.2.1.5
   H2O + NAD+ + perillyl aldehyde -> 2 H+ + NADH + perillic acid  (mitochondria)
   Genes: ALDH2 or ALDH1B1 or ALDH7A1

128. trans-2-Methyl-5-isopropylhexa-2,5-dienoyl-CoA hydro-lyase (MAR09565), EC 4.2.1.18
   H2O + trans-2-methyl-5-isopropylhexa-2,5-dienoyl-CoA -> 3-hydroxy-2,6-dimethyl-5-methylene-heptanoyl-CoA  (mitochondria)
   Genes: AUH

129. trans-2-Methyl-5-isopropylhexa-2,5-dienoyl-CoA hydro-lyase (MAR09566), EC 5.3.3.-, 5.3.3.8
   H2O + trans-2-methyl-5-isopropylhexa-2,5-dienoyl-CoA -> 3-hydroxy-2,6-dimethyl-5-methylene-heptanoyl-CoA  (peroxisome)
   Genes: ECH1 or EHHADH

130. 3-hydroxy-2,6-dimethyl-5-methylene-heptanoyl-CoA hydro-lyase (MAR09567), EC 4.2.1.18
   cis-2-methyl-5-isopropylhexa-2,5-dienoyl-CoA + H2O -> 3-hydroxy-2,6-dimethyl-5-methylene-heptanoyl-CoA  (mitochondria)
   Genes: AUH

131. 3-hydroxy-2,6-dimethyl-5-methylene-heptanoyl-CoA hydro-lyase (MAR09568)
   cis-2-methyl-5-isopropylhexa-2,5-dienoyl-CoA + H2O -> 3-hydroxy-2,6-dimethyl-5-methylene-heptanoyl-CoA  (peroxisome)
   Genes: ECH1 or EHHADH

132. P1,P4-bis(5'-adenosyl)-tetraphosphate adenylohydrolase (MAR09570), EC 3.6.1.17
   H2O + P1,P4-bis(5-adenosyl)-tetraphosphate -> AMP + ATP + 2 H+  (cytosol)
   Genes: NUDT2

133. (5-glutamyl)-peptide:amino-acid 5-glutamyltransferase (MAR09571), EC 2.3.2.2
   gamma-glutamyl-beta-cyanoalanine + H2O -> glutamate + H+ + L-3-cyanoalanine  (extracellular)
   Genes: GGT5 or GGT1 or GGTLC2 or GGT7 or GGT6 or GGTLC3
   Evidence: PMID 1968061

134. gamma-glutamyl-beta-aminopropiononitrile amidohydrolase (MAR09572), EC 2.3.2.2
   glutamate + 2 H+ + L-3-cyanoalanine -> CO2 + gamma-glutamyl-3-aminopropiononitrile + H2O  (extracellular)
   Genes: GGT5 or GGT1 or GGTLC2 or GGT7 or GGT6 or GGTLC3
   Evidence: PMID 1968061

135. MAR09573, EC 2.4.1.17
   4-hydroxy-all-trans-retinyl-acetate + UDP-glucuronate -> H+ + rac-4-hydroxy-4-O-(beta-D-glucuronide)-all-trans-retinyl-acetate + UDP  (cytosol)
   Genes: UGT2B10 or UGT2A3 or UGT2B28 or UGT3A1 or UGT2B4 or UGT1A6 or UGT3A2 or UGT2B7 or UGT2A1 or UGT2B15 or UGT2B17 or UGT2B11 or UGT1A5 or UGT1A9 or UGT1A1 or UGT1A8 or UGT1A10 or UGT1A3 or UGT1A7 or UGT1A4
   Evidence: PMID 10702251

136. MAR09574, EC 2.4.1.17
   4-hydroxy-all-trans-retinyl-acetate + UDP-glucuronate -> H+ + rac-4-hydroxy-4-O-(beta-D-glucuronide)-all-trans-retinyl-acetate + UDP  (endoplasmic reticulum)
   Genes: UGT2B10 or UGT2A3 or UGT2B28 or UGT3A1 or UGT2B4 or UGT1A6 or UGT3A2 or UGT2B7 or UGT2A1 or UGT2B15 or UGT2B17 or UGT2B11 or UGT1A5 or UGT1A9 or UGT1A1 or UGT1A8 or UGT1A10 or UGT1A3 or UGT1A7 or UGT1A4
   Evidence: PMID 10702251

137. 5-methyltetrahydropteroyltri-L-glutamate:L-selenohomocysteine Se-methyltransferase (MAR09575), EC 2.1.1.13
   5-methyltetrahydropteroyltri-L-glutamate + selenohomocysteine -> selenomethionine + tetrahydropteroyltri-L-glutamate  (cytosol)
   Genes: MTR

138. Formation of Alanylalanine (MAR09798), EC 6.3.2.4
   ATP + 2 D-alanine -> ADP + H+ + Pi + D-alanyl-D-alanine  (cytosol)

139. glutathione:insulin oxidoreductase (MAR09806), EC 5.3.4.1
   2 GSH + insulin-(SS) -> GSSG + Insulin-(SH)2  (cytosol)
   Genes: PDIA5 or PDIA6 or PDIA4 or TMX3 or PDIA3 or P4HB

140. MAR20009, EC 1.1.1.328, 1.11.1.1, 1.6.5.2
   H+ + NADH + 1,4-benzoquinone -> NAD+ + hydroquinone  (nucleus)
   Genes: ADH4

141. MAR20010, EC 1.1.1.328, 1.11.1.1, 1.6.5.2
   H+ + NADH + 1,4-benzoquinone -> NAD+ + hydroquinone  (cytosol)
   Genes: ADH4

142. MAR20013, EC 1.1.99.24
   AKG + (S)-3-hydroxybutanoate -> acetoacetate + (R)-2-hydroxyglutarate  (mitochondria)
   Genes: ADHFE1

143. MAR20044, EC 1.1.1.284
   hydroxymethylglutathione + NADP+ -> formylglutathione + H+ + NADPH  (cytosol)
   Genes: ADH5

144. MAR20099, EC 3.1.1.106
   H2O + 2-O-acetyl-ADP-D-ribose -> H+ + acetate + ADP-ribose  (nucleus)
   Genes: MACROD2 or MACROD1 or OARD1

145. MAR20100
   H2O + alpha-NAD(+) -> H+ + ADP-ribose + nicotinamide  (nucleus)
   Genes: MACROD2 or MACROD1 or OARD1

146. MAR20101, EC 3.1.1.106
   H2O + 3-O-acetyl-ADP-D-ribose -> H+ + acetate + ADP-ribose  (nucleus)
   Genes: MACROD1

147. MAR20102
   2-Trans,6-Trans,10-Trans-Geranylgeranyl Diphosphate + menadiol -> PPi + menaquinol-4  (cytosol)
   Genes: UBIAD1

148. MAR20103
   2-Trans,6-Trans,10-Trans-Geranylgeranyl Diphosphate + menadiol -> PPi + menaquinol-4  (endoplasmic reticulum)
   Genes: UBIAD1

149. MAR20104
   2-Trans,6-Trans,10-Trans-Geranylgeranyl Diphosphate + menadiol -> menaquinol-4 + PPi  (Golgi apparatus)
   Genes: UBIAD1

150. MAR20105
   2-Trans,6-Trans,10-Trans-Geranylgeranyl Diphosphate + menadiol -> PPi + menaquinol-4  (nucleus)
   Genes: UBIAD1

151. ATP:phosphorylase-b phosphotransferase (MAR09488), EC 2.7.11.19
   2 [phosphorylase B] + 4 ATP -> [phosphorylase A] + 4 ADP  (cytosol)
   Genes: (PHKA1 and PHKB and PHKG1) or PHKA2 or CALM2 or PHKG2 or CALM3 or CALM1

152. [Phosphorylase a] phosphohydrolase (MAR09489), EC 3.1.3.17
   [phosphorylase A] + 4 H2O -> 2 [phosphorylase B] + 4 H+ + 4 Pi  (cytosol)

153. ATP:myosin-light-chain O-phosphotransferase (MAR09493), EC 2.7.11.18
   MAM00190c + ATP -> [myosin light chain]-phosphate + ADP  (cytosol)
   Genes: MYLK or MYLK2 or MYLK3 or MYLK4

154. [Myosin-light-chain]-phosphate phosphohydrolase (MAR09494), EC 3.1.3.53
   [myosin light chain]-phosphate + H2O -> MAM00190c + H+ + Pi  (cytosol)

155. [Pyruvate dehydrogenase (lipoamide)]-phosphate phosphohydrolase (MAR09516), EC 3.1.3.43
   [pyruvate dehydrogenase (acetyl transferring)]-phosphate + H2O -> [pyruvate dehydrogenase (acetyl transferring)] + Pi  (cytosol)
   Genes: PDP1 or PDP2

156. ATP:[pyruvate dehydrogenase (lipoamide)] phosphotransferase (MAR09517), EC 2.7.11.2
   [pyruvate dehydrogenase (acetyl transferring)] + ATP -> [pyruvate dehydrogenase (acetyl transferring)]-phosphate + ADP + H+  (cytosol)
   Genes: PDK4 or PDK2 or PDK3 or PDK1

157. Vitamin K:oxidized-dithiothreitol oxidoreductase (MAR09539), EC 1.1.4.1
   H2O + oxidized dithiothreitol + vitamin K -> dithiothreitol + vitamin K epoxide  (cytosol)
   Genes: VKORC1

158. MAR09540, EC 4.4.1.16
   dithiothreitol + selenocysteine -> alanine + H+ + oxidized dithiothreitol + selenide  (cytosol)
   Genes: SCLY